Cardiolipin Biosynthesis CL(i-16:0/i-16:0/i-16:0/17:0) (PW546453)

Organism: Mus musculus
Category: Metabolic
Propagated by homology from PW467355

Description:
Cardiolipin (CL) is an important component of the inner mitochondrial membrane where it constitutes about 20% of the total lipid composition. It is essential for the optimal function of numerous enzymes that are involved in mitochondrial energy metabolism (Wikipedia). Cardiolipin biosynthesis occurs mainly in the mitochondria, but there also exists an alternative synthesis route for CDP-diacylglycerol that takes place in the endoplasmic reticulum. This second route may supplement this pathway. All membrane-localized enzymes are coloured dark green in the image. First, dihydroxyacetone phosphate (or glycerone phosphate) from glycolysis is used by the cytosolic enzyme glycerol-3-phosphate dehydrogenase [NAD(+)] to synthesize sn-glycerol 3-phosphate. Second, the mitochondrial outer membrane enzyme glycerol-3-phosphate acyltransferase esterifies an acyl-group to the sn-1 position of sn-glycerol 3-phosphate to form 1-acyl-sn-glycerol 3-phosphate (lysophosphatidic acid or LPA). Third, the enzyme 1-acyl-sn-glycerol-3-phosphate acyltransferase converts LPA into phosphatidic acid (PA or 1,2-diacyl-sn-glycerol 3-phosphate) by esterifying an acyl-group to the sn-2 position of the glycerol backbone. PA is then transferred to the inner mitochondrial membrane to continue cardiolipin synthesis. Fourth, magnesium-dependent phosphatidate cytidylyltransferase catalyzes the conversion of PA into CDP-diacylglycerol. Fifth, CDP-diacylglycerol--glycerol-3-phosphate 3-phosphatidyltransferase synthesizes phosphatidylglycerophosphate (PGP). Sixth, phosphatidylglycerophosphatase and protein-tyrosine phosphatase dephosphorylates PGP to form phosphatidylglycerol (PG). Last, cardiolipin synthase catalyzes the synthesis of cardiolipin by transferring a phosphatidyl group from a second CDP-diacylglycerol to PG. It requires a divalent metal cation cofactor.

Reactions among these elements:
1. Dihydroxyacetone phosphate + NADH => Glycerol 3-phosphate + NAD; catalysed by Glycerol-3-phosphate dehydrogenase [NAD(+)], cytoplasmic (Gpd1)

Proteins:
Glycerol-3-phosphate dehydrogenase [NAD(+)], cytoplasmic (Gpd1, P13707); Glycerol-3-phosphate dehydrogenase [NAD(+)], cytoplasmic (Gpd1, Q5DTS5); 1-Acyl-sn-glycerol-3-phosphate acyltransferase epsilon (Agpat5, Q9D1E8); 1-acyl-sn-glycerol-3-phosphate acyltransferase epsilon (Agpat5, Q8CGN6); Phosphatidate cytidylyltransferase 2 (Cds2, Q99L43); Phosphatidate cytidylyltransferase 2 (Cds2, Q6NSU1); CDP-diacylglycerol--glycerol-3-phosphate 3-phosphatidyltransferase, mitochondrial (Pgs1, Q8BHF7); CDP-diacylglycerol--glycerol-3-phosphate 3-phosphatidyltransferase, mitochondrial (Pgs1, Q8R4R7); Phosphatidylglycerophosphatase and protein-tyrosine phosphatase 1 (Ptpmt1, Q66GT5); Phosphatidylglycerophosphatase and protein-tyrosine phosphatase 1 (Ptpmt1, Q9D622); Glycerol-3-phosphate acyltransferase; Cardiolipin synthase

Genes in the diagram:
Gpam, Crls1

Metabolites:
CDP-DG(i-16:0/i-16:0); Coenzyme A; Cytidine monophosphate; Cytidine triphosphate; Dihydroxyacetone phosphate; Glycerol 3-phosphate; Hydrogen Ion; Isohexadecanoyl-CoA; NAD; NADH; PG(16:0/16:0); Phosphate; Pyrophosphate; Water